One subsystem of 119857.297 (emmamglass/PATHGENN), a genome-scale metabolic model of Francisella tularensis subsp. holarctica: 6 reactions and 7 genes.
The model file names no subsystems; reactions are grouped by the subsystem or pathway that their identifiers have in BiGG, VMH, KEGG or MetaCyc, so a group may be only a fragment of its pathway.
Gene identifiers with a prefix, such as fta:FTA_1434, appear to be sequence matches in KEGG and can belong to other species.

reaction | equation | compartment | EC | gene rule | PMID
ATP:propanoate adenyltransferase | Propionate + ATP => Propionyladenylate + PPi | cytosol | 6.2.1.1, 6.2.1.17 | fta:FTA_1434 or ftn:FTN_0730 | -
Propionyladenylate:Coa Propionyltransferase | CoA + Propionyladenylate <=> AMP + H+ + Propionyl-CoA | cytosol | 6.2.1.1, 6.2.1.17 | fta:FTA_1434 or ftn:FTN_0730 | -
PTAALT-RXN | Phosphate + Propionyl-CoA <=> CoA + Propionyl phosphate | cytosol | 2.3.1.-, 2.3.1.222, 2.3.1.8 | fth:FTH_0016 | -
ATP:propanoate phosphotransferase | ATP + Propionate <=> Propionyl phosphate + ADP | cytosol | 2.7.2.1, 2.7.2.15 | ftl:FTL_0015 or achr:C2U31_11105 | -
R02528 | NADPH + H+ + 2-Oxopropanal <=> Acetol + NADP | cytosol | 1.1.1.- | fth:FTH_0952 | -
1-Aminocyclopropane-1-Carboxylate Deaminase | 1-Aminocyclopropane-1-carboxylate + H2O <=> NH3 + 2-Oxobutyrate | cytosol | 3.5.99.7, 4.1.99.4- | ftl:FTL_0858 | -

Subsystem: Propanoate metabolism